AGORA2 Salmonella enterica subsp enterica serovar Newport str JS09102: Tetrahydrobiopterin metabolism
Organism: Salmonella enterica subsp enterica serovar Newport str JS09102
4 reactions and 3 genes.

1. 6, 7-Dihydropteridine Reductase (DHPR), EC 1.5.1.34
   6,7-dihydrobiopterin + H+ + NADH → NAD+ + 5,6,7,8-tetrahydrobiopterin  (cytosol)
   Genes: G209_RS47145

2. GTP Cyclohydrolase I (GTPCI), EC 3.5.4.16
   GTP + H2O → 7,8-dihydroneopterin 3-triphosphate(4-) + Formate + H+  (cytosol)
   Genes: 1275976.3.3898_1.peg

3. 6-Pyruvoyltetrahydropterin Synthase (PTHPS), EC 4.2.3.12
   7,8-dihydroneopterin 3-triphosphate(4-) → 6-pyruvoyl-5,6,7,8-tetrahydropterin + triphosphate(5-)  (cytosol)
   Genes: WP_071592689.1

4. NADPH:6, 7-Dihydropteridine Oxidoreductase Ec:1.5.1.34 (r0398)
   6,7-dihydrobiopterin + H+ + NADPH → NADP+ + 5,6,7,8-tetrahydrobiopterin  (cytosol)
   Genes: G209_RS47145

Genes: G209_RS47145, 1275976.3.3898_1.peg, WP_071592689.1